GPB:bin_000082 (msysbio/microbetag): Transport
Organism: an organism or community that the file does not name
101 reactions and 63 genes.
The model file names no subsystems; reactions are grouped by the subsystem or pathway that their identifiers have in BiGG, VMH, KEGG or MetaCyc, so a group may be only a fragment of its pathway.

1. 2 Phosphoglycolate transport inout via proton symport
   2-Phosphoglycolate [extracellular space] + H+ [extracellular space] ⇌ 2-Phosphoglycolate [cytosol] + H+ [cytosol]

2. Acetate reversible transport via proton symport
   Acetate [cytosol] + H+ [extracellular space] → Acetate [extracellular space] + H+ [cytosol]

3. L-alanine transport via ABC system
   L-Alanine [extracellular space] + ATP [cytosol] + H2O [cytosol] → ADP [cytosol] + L-Alanine [cytosol] + H+ [cytosol] + Phosphate [cytosol]
   Genes: GPB_bin_000082_GPB_bin_000082_contig_000001_117 or GPB_bin_000082_GPB_bin_000082_contig_000001_1785 or GPB_bin_000082_GPB_bin_000082_contig_000001_1786 or GPB_bin_000082_GPB_bin_000082_contig_000001_1874 or GPB_bin_000082_GPB_bin_000082_contig_000001_1875

4. AMP transport inout via proton symport
   AMP [extracellular space] + H+ [extracellular space] → AMP [cytosol] + H+ [cytosol]

5. L-aspartate transport via ABC system, EC 3.6.3.21
   L-Aspartate [extracellular space] + ATP [cytosol] + H2O [cytosol] → ADP [cytosol] + L-Aspartate [cytosol] + H+ [cytosol] + Phosphate [cytosol]
   Genes: GPB_bin_000082_GPB_bin_000082_contig_000001_117 or GPB_bin_000082_GPB_bin_000082_contig_000001_1785 or GPB_bin_000082_GPB_bin_000082_contig_000001_1786 or GPB_bin_000082_GPB_bin_000082_contig_000001_1874 or GPB_bin_000082_GPB_bin_000082_contig_000001_1875 or (GPB_bin_000082_GPB_bin_000082_contig_000001_1874 and GPB_bin_000082_GPB_bin_000082_contig_000001_1875)

6. Calcium efflux  via ABC system, EC 3.6.3.8
   ATP [cytosol] + Calcium [cytosol] + H2O [cytosol] → ADP [cytosol] + Calcium [extracellular space] + H+ [cytosol] + Phosphate [cytosol]
   Genes: GPB_bin_000082_GPB_bin_000082_contig_000001_1897

7. Cadmium transport out via ABC system, EC 3.6.3.3, 3.6.3.46
   ATP [cytosol] + Cadmium [cytosol] + H2O [cytosol] → ADP [cytosol] + Cadmium [extracellular space] + H+ [cytosol] + Phosphate [cytosol]
   Genes: GPB_bin_000082_GPB_bin_000082_contig_000001_2096 or GPB_bin_000082_GPB_bin_000082_contig_000001_2618

8. Choline sulfate transport in via ABC system
   ATP [cytosol] + Choline sulfate [extracellular space] + H2O [cytosol] → ADP [cytosol] + Choline sulfate [cytosol] + H+ [cytosol] + Phosphate [cytosol]
   Genes: GPB_bin_000082_GPB_bin_000082_contig_000001_1879

9. CMP transport inout via proton symport
   CMP [extracellular space] + H+ [extracellular space] → CMP [cytosol] + H+ [cytosol]

10. L-carnitine transport via ABC system
   ATP [cytosol] + L-Carnitine [extracellular space] + H2O [cytosol] → ADP [cytosol] + L-Carnitine [cytosol] + H+ [cytosol] + Phosphate [cytosol]
   Genes: GPB_bin_000082_GPB_bin_000082_contig_000001_1879

11. L-cysteine transport via ABC system, EC 3.6.3.21
   ATP [cytosol] + L-Cysteine [extracellular space] + H2O [cytosol] → ADP [cytosol] + L-Cysteine [cytosol] + H+ [cytosol] + Phosphate [cytosol]
   Genes: GPB_bin_000082_GPB_bin_000082_contig_000001_117 or GPB_bin_000082_GPB_bin_000082_contig_000001_1785 or GPB_bin_000082_GPB_bin_000082_contig_000001_1786 or GPB_bin_000082_GPB_bin_000082_contig_000001_1874 or GPB_bin_000082_GPB_bin_000082_contig_000001_1875

12. Cytidine transport in via proton symport
   Cytidine [extracellular space] + H+ [extracellular space] → Cytidine [cytosol] + H+ [cytosol]

13. D-alanine transport via proton symport
   D-Alanine [extracellular space] + H+ [extracellular space] → D-Alanine [cytosol] + H+ [cytosol]
   Genes: GPB_bin_000082_GPB_bin_000082_contig_000001_1141

14. Dodecanoate transport via proton symport
   Dodecanoate (n-C12:0) [periplasm] + H+ [periplasm] → Dodecanoate (n-C12:0) [cytosol] + H+ [cytosol]

15. Dipeptide transport via ABC system  ala asp
   Ala L asp L [extracellular space] + ATP [cytosol] + H2O [cytosol] → ADP [cytosol] + Ala L asp L [cytosol] + H+ [cytosol] + Phosphate [cytosol]
   Genes: GPB_bin_000082_GPB_bin_000082_contig_000001_1860

16. Dipeptide transport via ABC system  gly glu
   ATP [cytosol] + Gly glu L [extracellular space] + H2O [cytosol] → ADP [cytosol] + Gly glu L [cytosol] + H+ [cytosol] + Phosphate [cytosol]
   Genes: GPB_bin_000082_GPB_bin_000082_contig_000001_1860

17. Dipeptide transport via ABC system  met ala
   ATP [cytosol] + H2O [cytosol] + Met L ala L C8H16N2O3S [extracellular space] → ADP [cytosol] + H+ [cytosol] + Met L ala L C8H16N2O3S [cytosol] + Phosphate [cytosol]
   Genes: GPB_bin_000082_GPB_bin_000082_contig_000001_1860

18. Dipeptide transport via ABC system  gly asp
   ATP [cytosol] + Gly asp L [extracellular space] + H2O [cytosol] → ADP [cytosol] + Gly asp L [cytosol] + H+ [cytosol] + Phosphate [cytosol]
   Genes: GPB_bin_000082_GPB_bin_000082_contig_000001_1860

19. Dipeptide transport via ABC system  gly pro L
   ATP [cytosol] + Gly pro L C7H12N2O3 [extracellular space] + H2O [cytosol] → ADP [cytosol] + Gly pro L C7H12N2O3 [cytosol] + H+ [cytosol] + Phosphate [cytosol]
   Genes: GPB_bin_000082_GPB_bin_000082_contig_000001_1860

20. Dipeptide transport via ABC system  cgly
   ATP [cytosol] + Cys Gly [extracellular space] + H2O [cytosol] → ADP [cytosol] + Cys Gly [cytosol] + H+ [cytosol] + Phosphate [cytosol]
   Genes: GPB_bin_000082_GPB_bin_000082_contig_000001_1860

21. Dipeptide transport via ABC system  ala glu
   Ala L glu L [extracellular space] + ATP [cytosol] + H2O [cytosol] → ADP [cytosol] + Ala L glu L [cytosol] + H+ [cytosol] + Phosphate [cytosol]
   Genes: GPB_bin_000082_GPB_bin_000082_contig_000001_1860

22. Dipeptide transport via ABC system  gly asn
   ATP [cytosol] + Gly asn L [extracellular space] + H2O [cytosol] → ADP [cytosol] + Gly asn L [cytosol] + H+ [cytosol] + Phosphate [cytosol]
   Genes: GPB_bin_000082_GPB_bin_000082_contig_000001_1860

23. DTMP transport inout via proton symport
   DTMP [extracellular space] + H+ [extracellular space] → DTMP [cytosol] + H+ [cytosol]

24. Iron (II) transport via ABC system
   ATP [cytosol] + Fe2+ [extracellular space] + H2O [cytosol] → ADP [cytosol] + Fe2+ [cytosol] + H+ [cytosol] + Phosphate [cytosol]
   Genes: GPB_bin_000082_GPB_bin_000082_contig_000001_15 or GPB_bin_000082_GPB_bin_000082_contig_000001_410 or GPB_bin_000082_GPB_bin_000082_contig_000001_936

25. Iron (III) transport via ABC system, EC 3.6.3.30
   ATP [cytosol] + Iron (Fe3+) [extracellular space] + H2O [cytosol] → ADP [cytosol] + Iron (Fe3+) [cytosol] + H+ [cytosol] + Phosphate [cytosol]
   Genes: GPB_bin_000082_GPB_bin_000082_contig_000001_1194

26. Folate transport via proton simport
   Folate [extracellular space] + H+ [extracellular space] → Folate [cytosol] + H+ [cytosol]

27. D-glucosamine transport via PEP:Pyr PTS
   D-Glucosamine [extracellular space] + Phosphoenolpyruvate [cytosol] → D-Glucosamine 6-phosphate [cytosol] + Pyruvate [cytosol]

28. D-glucose transport via ABC system, EC 3.6.3.17
   ATP [cytosol] + D-Glucose [extracellular space] + H2O [cytosol] → ADP [cytosol] + D-Glucose [cytosol] + H+ [cytosol] + Phosphate [cytosol]
   Genes: GPB_bin_000082_GPB_bin_000082_contig_000001_117

29. L-glutamine transport via ABC system, EC 3.6.3.21
   ATP [cytosol] + L-Glutamine [extracellular space] + H2O [cytosol] → ADP [cytosol] + L-Glutamine [cytosol] + H+ [cytosol] + Phosphate [cytosol]
   Genes: GPB_bin_000082_GPB_bin_000082_contig_000001_117 or GPB_bin_000082_GPB_bin_000082_contig_000001_1785 or GPB_bin_000082_GPB_bin_000082_contig_000001_1786 or GPB_bin_000082_GPB_bin_000082_contig_000001_1874 or GPB_bin_000082_GPB_bin_000082_contig_000001_1875 or GPB_bin_000082_GPB_bin_000082_contig_000001_25 or (GPB_bin_000082_GPB_bin_000082_contig_000001_1785 and GPB_bin_000082_GPB_bin_000082_contig_000001_1787)

30. Glucan transport via ATP transporter
   ATP [cytosol] + Beta-1,3/1,4-glucan (Barley, n=6, Glc beta1->3,4 Glc) [extracellular space] + H2O [cytosol] → ADP [cytosol] + Beta-1,3/1,4-glucan (Barley, n=6, Glc beta1->3,4 Glc) [cytosol] + H+ [cytosol] + Phosphate [cytosol]

31. Glucan transport via ATP transporter
   ATP [cytosol] + Beta-1,3/1,4-glucan (Barley, n=4, Glc beta1->3,4 Glc) [extracellular space] + H2O [cytosol] → ADP [cytosol] + Beta-1,3/1,4-glucan (Barley, n=4, Glc beta1->3,4 Glc) [cytosol] + H+ [cytosol] + Phosphate [cytosol]

32. L-glutamate transport via ABC system, EC 3.6.3.21
   ATP [cytosol] + L-Glutamate [extracellular space] + H2O [cytosol] → ADP [cytosol] + L-Glutamate [cytosol] + H+ [cytosol] + Phosphate [cytosol]
   Genes: GPB_bin_000082_GPB_bin_000082_contig_000001_117 or GPB_bin_000082_GPB_bin_000082_contig_000001_1785 or GPB_bin_000082_GPB_bin_000082_contig_000001_1786 or GPB_bin_000082_GPB_bin_000082_contig_000001_1874 or GPB_bin_000082_GPB_bin_000082_contig_000001_1875 or (GPB_bin_000082_GPB_bin_000082_contig_000001_1874 and GPB_bin_000082_GPB_bin_000082_contig_000001_1875)

33. Glycine betaine transport via ABC system
   ATP [cytosol] + Glycine betaine [extracellular space] + H2O [cytosol] → ADP [cytosol] + Glycine betaine [cytosol] + H+ [cytosol] + Phosphate [cytosol]
   Genes: GPB_bin_000082_GPB_bin_000082_contig_000001_1143 or GPB_bin_000082_GPB_bin_000082_contig_000001_1879 or (GPB_bin_000082_GPB_bin_000082_contig_000001_117 and GPB_bin_000082_GPB_bin_000082_contig_000001_531)

34. Tripeptide transport
   ATP [cytosol] + Glycine-glycine-glutamine tripeptide [extracellular space] + H2O [cytosol] → ADP [cytosol] + Glycine-glycine-glutamine tripeptide [cytosol] + H+ [cytosol] + Phosphate [cytosol]

35. Glycine transport via ABC system
   ATP [cytosol] + Glycine [periplasm] + H2O [cytosol] → ADP [cytosol] + Glycine [cytosol] + H+ [cytosol] + Phosphate [cytosol]
   Genes: GPB_bin_000082_GPB_bin_000082_contig_000001_1879

36. GMP transport inout via proton symport
   GMP [extracellular space] + H+ [extracellular space] → GMP [cytosol] + H+ [cytosol]

37. Glutathione transport
   ATP [cytosol] + Reduced glutathione [extracellular space] + H2O [cytosol] → ADP [cytosol] + Reduced glutathione [cytosol] + H+ [cytosol] + Phosphate [cytosol]
   Genes: GPB_bin_000082_GPB_bin_000082_contig_000001_117 or GPB_bin_000082_GPB_bin_000082_contig_000001_1875

38. H2s transport (diffusion)
   Hydrogen sulfide [cytosol] ⇌ Hydrogen sulfide [extracellular space]
   Genes: none (spontaneous)

39. Heme transport via ABC system, EC 3.6.3.41
   ATP [cytosol] + H2O [cytosol] + Protoheme [extracellular space] → ADP [cytosol] + H+ [cytosol] + Protoheme [cytosol] + Phosphate [cytosol]
   Genes: GPB_bin_000082_GPB_bin_000082_contig_000001_13 and GPB_bin_000082_GPB_bin_000082_contig_000001_14

40. L-histidine transport via ABC system, EC 3.6.3.21
   ATP [cytosol] + H2O [cytosol] + L-Histidine [extracellular space] → ADP [cytosol] + H+ [cytosol] + L-Histidine [cytosol] + Phosphate [cytosol]
   Genes: GPB_bin_000082_GPB_bin_000082_contig_000001_117 or GPB_bin_000082_GPB_bin_000082_contig_000001_1785 or GPB_bin_000082_GPB_bin_000082_contig_000001_1786 or GPB_bin_000082_GPB_bin_000082_contig_000001_1874 or GPB_bin_000082_GPB_bin_000082_contig_000001_1875

41. Hydroxymethl pyrimidine phosphate ABC transport
   4-Amino-5-hydroxymethyl-2-methylpyrimidine [extracellular space] + ATP [cytosol] + H2O [cytosol] → 4-Amino-5-hydroxymethyl-2-methylpyrimidine [cytosol] + ADP [cytosol] + H+ [cytosol] + Phosphate [cytosol]
   Genes: GPB_bin_000082_GPB_bin_000082_contig_000001_2401

42. L-isoleucine transport via ABC system
   ATP [cytosol] + H2O [cytosol] + L-Isoleucine [extracellular space] → ADP [cytosol] + H+ [cytosol] + L-Isoleucine [cytosol] + Phosphate [cytosol]
   Genes: GPB_bin_000082_GPB_bin_000082_contig_000001_117 or GPB_bin_000082_GPB_bin_000082_contig_000001_1785 or GPB_bin_000082_GPB_bin_000082_contig_000001_1786 or GPB_bin_000082_GPB_bin_000082_contig_000001_1874 or GPB_bin_000082_GPB_bin_000082_contig_000001_1875

43. L isoleucine reversible transport via proton symport
   H+ [extracellular space] + L-Isoleucine [extracellular space] → H+ [cytosol] + L-Isoleucine [cytosol]
   Genes: GPB_bin_000082_GPB_bin_000082_contig_000001_357 and GPB_bin_000082_GPB_bin_000082_contig_000001_358

44. Inositol transport in via ABC transport
   ATP [cytosol] + H2O [cytosol] + Myo-Inositol [extracellular space] → ADP [cytosol] + H+ [cytosol] + Myo-Inositol [cytosol] + Phosphate [cytosol]
   Genes: GPB_bin_000082_GPB_bin_000082_contig_000001_1194

45. Potassium ABC transporter, EC 3.6.3.10, 3.6.3.12
   ATP [cytosol] + H2O [cytosol] + Potassium [extracellular space] → ADP [cytosol] + H+ [cytosol] + Potassium [cytosol] + Phosphate [cytosol]
   Genes: (GPB_bin_000082_GPB_bin_000082_contig_000001_44 and GPB_bin_000082_GPB_bin_000082_contig_000001_45) or (GPB_bin_000082_GPB_bin_000082_contig_000001_43 and GPB_bin_000082_GPB_bin_000082_contig_000001_44 and GPB_bin_000082_GPB_bin_000082_contig_000001_45)

46. Potassium transport via uniport (facilitated diffusion)
   Potassium [extracellular space] ⇌ Potassium [cytosol]
   Genes: GPB_bin_000082_GPB_bin_000082_contig_000001_1262 or GPB_bin_000082_GPB_bin_000082_contig_000001_1263

47. L-leucine transport via ABC system
   ATP [cytosol] + H2O [cytosol] + L-Leucine [extracellular space] → ADP [cytosol] + H+ [cytosol] + L-Leucine [cytosol] + Phosphate [cytosol]
   Genes: GPB_bin_000082_GPB_bin_000082_contig_000001_117 or GPB_bin_000082_GPB_bin_000082_contig_000001_1785 or GPB_bin_000082_GPB_bin_000082_contig_000001_1786 or GPB_bin_000082_GPB_bin_000082_contig_000001_1874 or GPB_bin_000082_GPB_bin_000082_contig_000001_1875

48. L-leucine transport in via sodium symport
   L-Leucine [periplasm] + Sodium [periplasm] ⇌ L-Leucine [cytosol] + Sodium [cytosol]

49. L leucine reversible transport via proton symport
   H+ [extracellular space] + L-Leucine [extracellular space] → H+ [cytosol] + L-Leucine [cytosol]
   Genes: GPB_bin_000082_GPB_bin_000082_contig_000001_357 and GPB_bin_000082_GPB_bin_000082_contig_000001_358

50. Laminoribiose transport via ABC-transporter
   ATP [cytosol] + H2O [cytosol] + Laminaribiose [extracellular space] → ADP [cytosol] + H+ [cytosol] + Laminaribiose [cytosol] + Phosphate [cytosol]

51. MALTHPabc
   ATP [cytosol] + H2O [cytosol] + Maltoheptaose [extracellular space] → ADP [cytosol] + H+ [cytosol] + Maltoheptaose [cytosol] + Phosphate [cytosol]
   Genes: GPB_bin_000082_GPB_bin_000082_contig_000001_117

52. Maltohexaose transport via ABC system
   ATP [cytosol] + H2O [cytosol] + Maltohexaose [extracellular space] → ADP [cytosol] + H+ [cytosol] + Maltohexaose [cytosol] + Phosphate [cytosol]
   Genes: GPB_bin_000082_GPB_bin_000082_contig_000001_750

53. Maltotriose transport via ABC system, EC 3.6.3
   ATP [cytosol] + H2O [cytosol] + Maltotriose [extracellular space] → ADP [cytosol] + H+ [cytosol] + Maltotriose [cytosol] + Phosphate [cytosol]
   Genes: GPB_bin_000082_GPB_bin_000082_contig_000001_750

54. Maltose transport via ABC system, EC 3.6.3.19
   ATP [cytosol] + H2O [cytosol] + Maltose [extracellular space] → ADP [cytosol] + H+ [cytosol] + Maltose [cytosol] + Phosphate [cytosol]
   Genes: GPB_bin_000082_GPB_bin_000082_contig_000001_117 or GPB_bin_000082_GPB_bin_000082_contig_000001_2326 or GPB_bin_000082_GPB_bin_000082_contig_000001_750

55. L methionine R oxide transport via ABC system
   ATP [cytosol] + H2O [cytosol] + L methionine R oxide [extracellular space] → ADP [cytosol] + H+ [cytosol] + L methionine R oxide [cytosol] + Phosphate [cytosol]
   Genes: GPB_bin_000082_GPB_bin_000082_contig_000001_748

56. L methionine S oxide transport via ABC system
   ATP [cytosol] + H2O [cytosol] + L Methionine S oxide [extracellular space] → ADP [cytosol] + H+ [cytosol] + L Methionine S oxide [cytosol] + Phosphate [cytosol]
   Genes: GPB_bin_000082_GPB_bin_000082_contig_000001_748

57. L-methionine transport via ABC system
   ATP [cytosol] + H2O [cytosol] + L-Methionine [extracellular space] → ADP [cytosol] + H+ [cytosol] + L-Methionine [cytosol] + Phosphate [cytosol]
   Genes: GPB_bin_000082_GPB_bin_000082_contig_000001_117 or GPB_bin_000082_GPB_bin_000082_contig_000001_1785 or GPB_bin_000082_GPB_bin_000082_contig_000001_1786 or GPB_bin_000082_GPB_bin_000082_contig_000001_1874 or GPB_bin_000082_GPB_bin_000082_contig_000001_1875 or GPB_bin_000082_GPB_bin_000082_contig_000001_1879 or GPB_bin_000082_GPB_bin_000082_contig_000001_748

58. Manganese transport via ABC system, EC 3.6.3.35
   ATP [cytosol] + H2O [cytosol] + Manganese [extracellular space] → ADP [cytosol] + H+ [cytosol] + Manganese [cytosol] + Phosphate [cytosol]
   Genes: GPB_bin_000082_GPB_bin_000082_contig_000001_117 or GPB_bin_000082_GPB_bin_000082_contig_000001_1817 or GPB_bin_000082_GPB_bin_000082_contig_000001_192

59. Sodium proton antiporter (H:NA is 2)
   2 H+ [extracellular space] + Sodium [cytosol] → 2 H+ [cytosol] + Sodium [extracellular space]
   Genes: GPB_bin_000082_GPB_bin_000082_contig_000001_2300

60. Nickel transport via ABC system, EC 3.6.3.24
   ATP [cytosol] + H2O [cytosol] + Nickel [extracellular space] → ADP [cytosol] + H+ [cytosol] + Nickel [cytosol] + Phosphate [cytosol]
   Genes: GPB_bin_000082_GPB_bin_000082_contig_000001_748

61. Phosphate transport via ABC system, EC 3.6.3.27
   ATP [cytosol] + H2O [cytosol] + Phosphate [extracellular space] → ADP [cytosol] + H+ [cytosol] + 2 Phosphate [cytosol]
   Genes: GPB_bin_000082_GPB_bin_000082_contig_000001_1588 or GPB_bin_000082_GPB_bin_000082_contig_000001_1589 or GPB_bin_000082_GPB_bin_000082_contig_000001_1590 or GPB_bin_000082_GPB_bin_000082_contig_000001_1591

62. Inorganic diphosphatase (sodium translocation)
   H2O [cytosol] + Sodium [cytosol] + Diphosphate [cytosol] → H+ [cytosol] + Sodium [extracellular space] + 2 Phosphate [cytosol]
   Genes: GPB_bin_000082_GPB_bin_000082_contig_000001_1823

63. L-proline transport via ABC system
   ATP [cytosol] + H2O [cytosol] + L-Proline [extracellular space] → ADP [cytosol] + H+ [cytosol] + Phosphate [cytosol] + L-Proline [cytosol]
   Genes: GPB_bin_000082_GPB_bin_000082_contig_000001_1143 or GPB_bin_000082_GPB_bin_000082_contig_000001_117 or GPB_bin_000082_GPB_bin_000082_contig_000001_1785 or GPB_bin_000082_GPB_bin_000082_contig_000001_1786 or GPB_bin_000082_GPB_bin_000082_contig_000001_1874 or GPB_bin_000082_GPB_bin_000082_contig_000001_1875

64. Putrescine transport via ABC system, EC 3.6.3.31
   ATP [cytosol] + H2O [cytosol] + Putrescine [extracellular space] → ADP [cytosol] + H+ [cytosol] + Phosphate [cytosol] + Putrescine [cytosol]
   Genes: GPB_bin_000082_GPB_bin_000082_contig_000001_117 or GPB_bin_000082_GPB_bin_000082_contig_000001_1194 or (GPB_bin_000082_GPB_bin_000082_contig_000001_2069 and GPB_bin_000082_GPB_bin_000082_contig_000001_2070 and GPB_bin_000082_GPB_bin_000082_contig_000001_2071 and GPB_bin_000082_GPB_bin_000082_contig_000001_2072) or (GPB_bin_000082_GPB_bin_000082_contig_000001_942 and GPB_bin_000082_GPB_bin_000082_contig_000001_943 and GPB_bin_000082_GPB_bin_000082_contig_000001_944 and GPB_bin_000082_GPB_bin_000082_contig_000001_945)

65. Riboflavin transport in via proton symport
   H+ [extracellular space] + Riboflavin C17H20N4O6 [extracellular space] → H+ [cytosol] + Riboflavin C17H20N4O6 [cytosol]

66. Siderophore Mediated Iron Acquisition: Staphyloferrin A transport via ABC
   ATP [cytosol] + H2O [cytosol] + Iron bound extracellular staphyloferrin B [extracellular space] → ADP [cytosol] + Fe2+ [cytosol] + H+ [cytosol] + Phosphate [cytosol] + Staphyloferrin B [cytosol]
   Genes: GPB_bin_000082_GPB_bin_000082_contig_000001_15

67. Siderophore Mediated Iron Acquisition: Staphyloferrin B transport via ABC
   ATP [cytosol] + H2O [cytosol] + Iron bound extracellular staphyloferrin A [extracellular space] → ADP [cytosol] + Fe2+ [cytosol] + H+ [cytosol] + Phosphate [cytosol] + Staphyloferrin A [cytosol]
   Genes: GPB_bin_000082_GPB_bin_000082_contig_000001_15

68. Siderophore Mediated Iron Acquisition: Staphyloferrin A export
   ATP [cytosol] + H2O [cytosol] + Staphyloferrin A [cytosol] → ADP [cytosol] + H+ [cytosol] + Phosphate [cytosol] + Staphyloferrin A [extracellular space]
   Genes: GPB_bin_000082_GPB_bin_000082_contig_000001_15

69. Spermidine transport via ABC system, EC 3.6.3.31
   ATP [cytosol] + H2O [cytosol] + Spermidine [extracellular space] → ADP [cytosol] + H+ [cytosol] + Phosphate [cytosol] + Spermidine [cytosol]
   Genes: GPB_bin_000082_GPB_bin_000082_contig_000001_1194 or GPB_bin_000082_GPB_bin_000082_contig_000001_2069 or GPB_bin_000082_GPB_bin_000082_contig_000001_2071 or (GPB_bin_000082_GPB_bin_000082_contig_000001_942 and GPB_bin_000082_GPB_bin_000082_contig_000001_943 and GPB_bin_000082_GPB_bin_000082_contig_000001_944 and GPB_bin_000082_GPB_bin_000082_contig_000001_945)

70. Sulfate transport via ABC system, EC 3.6.3.25
   ATP [cytosol] + H2O [cytosol] + Sulfate [extracellular space] → ADP [cytosol] + H+ [cytosol] + Phosphate [cytosol] + Sulfate [cytosol]
   Genes: GPB_bin_000082_GPB_bin_000082_contig_000001_1194

71. Sulfur diffusion
   Sulfur [extracellular space] ⇌ Sulfur [cytosol]
   Genes: none (spontaneous)

72. Thiamine transport via ABC system
   ATP [cytosol] + H2O [cytosol] + Thiamin [extracellular space] → ADP [cytosol] + H+ [cytosol] + Phosphate [cytosol] + Thiamin [cytosol]
   Genes: GPB_bin_000082_GPB_bin_000082_contig_000001_2401

73. Trehalose  transport via ABC system
   ATP [cytosol] + H2O [cytosol] + Trehalose [extracellular space] → ADP [cytosol] + H+ [cytosol] + Phosphate [cytosol] + Trehalose [cytosol]
   Genes: GPB_bin_000082_GPB_bin_000082_contig_000001_117

74. Thiosulfate transport via ABC system, EC 3.6.3.25
   ATP [cytosol] + H2O [cytosol] + Thiosulfate [extracellular space] → ADP [cytosol] + H+ [cytosol] + Phosphate [cytosol] + Thiosulfate [cytosol]
   Genes: GPB_bin_000082_GPB_bin_000082_contig_000001_1194

75. L-valine transport via ABC system
   ATP [cytosol] + H2O [cytosol] + L-Valine [extracellular space] → ADP [cytosol] + H+ [cytosol] + Phosphate [cytosol] + L-Valine [cytosol]
   Genes: GPB_bin_000082_GPB_bin_000082_contig_000001_117 or GPB_bin_000082_GPB_bin_000082_contig_000001_1785 or GPB_bin_000082_GPB_bin_000082_contig_000001_1786 or GPB_bin_000082_GPB_bin_000082_contig_000001_1874 or GPB_bin_000082_GPB_bin_000082_contig_000001_1875

76. L valine reversible transport via proton symport
   H+ [extracellular space] + L-Valine [extracellular space] → H+ [cytosol] + L-Valine [cytosol]
   Genes: GPB_bin_000082_GPB_bin_000082_contig_000001_357 and GPB_bin_000082_GPB_bin_000082_contig_000001_358

77. Xylotriose ABC transport
   ATP [cytosol] + H2O [cytosol] + Xylotriose [extracellular space] → ADP [cytosol] + H+ [cytosol] + Phosphate [cytosol] + Xylotriose [cytosol]

78. Oligo-xylan ABC transport
   ATP [cytosol] + H2O [cytosol] + Xylan (4 backbone units, 1 glcur side chain) [extracellular space] → ADP [cytosol] + H+ [cytosol] + Phosphate [cytosol] + Xylan (4 backbone units, 1 glcur side chain) [cytosol]

79. Xylobiose ABC transport
   ATP [cytosol] + H2O [cytosol] + Xylobiose [extracellular space] → ADP [cytosol] + H+ [cytosol] + Phosphate [cytosol] + Xylobiose [cytosol]

80. D-xylose transport via ABC system
   ATP [cytosol] + H2O [cytosol] + D-Xylose [extracellular space] → ADP [cytosol] + H+ [cytosol] + Phosphate [cytosol] + D-Xylose [cytosol]
   Genes: GPB_bin_000082_GPB_bin_000082_contig_000001_1290

81. Zinc transport via ABC system, EC 3.6.3.5
   ATP [cytosol] + H2O [cytosol] + Zinc [extracellular space] → ADP [cytosol] + H+ [cytosol] + Phosphate [cytosol] + Zinc [cytosol]
   Genes: GPB_bin_000082_GPB_bin_000082_contig_000001_117 or GPB_bin_000082_GPB_bin_000082_contig_000001_1817 or GPB_bin_000082_GPB_bin_000082_contig_000001_1818 or GPB_bin_000082_GPB_bin_000082_contig_000001_2618

82. Acetoin transport via ABC system
   R Acetoin [extracellular space] + ATP [cytosol] + H2O [cytosol] → R Acetoin [cytosol] + ADP [cytosol] + H+ [cytosol] + Phosphate [cytosol]
   Genes: GPB_bin_000082_GPB_bin_000082_contig_000001_2201 or (GPB_bin_000082_GPB_bin_000082_contig_000001_1312 and GPB_bin_000082_GPB_bin_000082_contig_000001_2370)

83. Acetoin efflux  via ABC system
   R Acetoin [cytosol] + ATP [cytosol] + H2O [cytosol] → R Acetoin [extracellular space] + ADP [cytosol] + H+ [cytosol] + Phosphate [cytosol]
   Genes: GPB_bin_000082_GPB_bin_000082_contig_000001_1312 and GPB_bin_000082_GPB_bin_000082_contig_000001_2370

84. Choline transport via ABC system
   ATP [cytosol] + Choline [extracellular space] + H2O [cytosol] → ADP [cytosol] + Choline [cytosol] + H+ [cytosol] + Phosphate [cytosol]
   Genes: GPB_bin_000082_GPB_bin_000082_contig_000001_1143 or GPB_bin_000082_GPB_bin_000082_contig_000001_1879 or GPB_bin_000082_GPB_bin_000082_contig_000001_905 or (GPB_bin_000082_GPB_bin_000082_contig_000001_117 and GPB_bin_000082_GPB_bin_000082_contig_000001_531)

85. T00114b
   ATP [cytosol] + Choline [cytosol] + H2O [cytosol] → ADP [cytosol] + Choline [extracellular space] + H+ [cytosol] + Phosphate [cytosol]

86. Citrate transport in via Mg complex
   Citrate [extracellular space] + H+ [extracellular space] + Magnesium [extracellular space] → Citrate [cytosol] + H+ [cytosol] + Magnesium [cytosol]

87. Magnesium transport in/out via permease (no H+)
   Magnesium [cytosol] ⇌ Magnesium [extracellular space]
   Genes: GPB_bin_000082_GPB_bin_000082_contig_000001_2508 or GPB_bin_000082_GPB_bin_000082_contig_000001_2526

88. Cobalt (Co+2) transport via diffusion (extracellular to cytoplasm)
   Co2+ [cytosol] ⇌ Co2+ [extracellular space]
   Genes: GPB_bin_000082_GPB_bin_000082_contig_000001_2508 or GPB_bin_000082_GPB_bin_000082_contig_000001_2526

89. Cobalt transport via ABC system
   ATP [cytosol] + Co2+ [extracellular space] + H2O [cytosol] → ADP [cytosol] + Co2+ [cytosol] + H+ [cytosol] + Phosphate [cytosol]
   Genes: GPB_bin_000082_GPB_bin_000082_contig_000001_2180 or (GPB_bin_000082_GPB_bin_000082_contig_000001_2268 and GPB_bin_000082_GPB_bin_000082_contig_000001_2269 and GPB_bin_000082_GPB_bin_000082_contig_000001_2270)

90. Copper transport via ABC system, EC 3.6.3.4
   ATP [cytosol] + Copper [extracellular space] + H2O [cytosol] → ADP [cytosol] + Copper [cytosol] + H+ [cytosol] + Phosphate [cytosol]
   Genes: GPB_bin_000082_GPB_bin_000082_contig_000001_2102

91. Copper export via ATPase, EC 3.6.3.4
   ATP [cytosol] + Copper [cytosol] + H2O [cytosol] → ADP [cytosol] + Copper [extracellular space] + H+ [cytosol] + Phosphate [cytosol]
   Genes: GPB_bin_000082_GPB_bin_000082_contig_000001_2096

92. D-methionine transport via ABC system
   ATP [cytosol] + H2O [cytosol] + D-Methionine [extracellular space] → ADP [cytosol] + H+ [cytosol] + D-Methionine [cytosol] + Phosphate [cytosol]
   Genes: GPB_bin_000082_GPB_bin_000082_contig_000001_1879 or GPB_bin_000082_GPB_bin_000082_contig_000001_624 or GPB_bin_000082_GPB_bin_000082_contig_000001_748

93. Methionine antiporter
   H+ [extracellular space] + D-Methionine [cytosol] → H+ [cytosol] + D-Methionine [extracellular space]
   Genes: GPB_bin_000082_GPB_bin_000082_contig_000001_99

94. D-ribose transport via ABC system, EC 3.6.3.17
   ATP [cytosol] + H2O [cytosol] + D-Ribose [extracellular space] → ADP [cytosol] + H+ [cytosol] + Phosphate [cytosol] + D-Ribose [cytosol]
   Genes: GPB_bin_000082_GPB_bin_000082_contig_000001_117

95. D ribose transport out via ABC system
   ATP [cytosol] + H2O [cytosol] + D-Ribose [cytosol] → ADP [cytosol] + H+ [cytosol] + Phosphate [cytosol] + D-Ribose [extracellular space]
   Genes: GPB_bin_000082_GPB_bin_000082_contig_000001_117

Boundary reactions, extracellular space, both ways: 4-Hydroxy-benzyl alcohol; Methanethiol; Coenzyme A; Chloride.

Boundary reactions, cytosol, both ways: Nickel.

Boundary reactions, cytosol, leaves the system: Staphyloferrin B.